One subsystem of ML_bin_5_pep (JianfengLiu1/Biohydrogen_GEMs_iMeta), a genome-scale metabolic model of an organism or community that the file does not name: 3 reactions and 1 gene.
The model file names no subsystems; reactions are grouped by the subsystem or pathway that their identifiers have in BiGG, VMH, KEGG or MetaCyc, so a group may be only a fragment of its pathway.

reaction | equation | compartment | EC | gene rule | PMID
CT6PT | CTP + D-Tagatose 6-phosphate => CDP + H+ + D-Tagatose 1,6-biphosphate | cytosol | - | ML_bin_5_GM001450 | -
Galactose 1 phosphate uridylyltransferase | Alpha-D-Galactose 1-phosphate + H+ + UTP <=> Diphosphate + UDPgalactose | cytosol | 2.7.7.10, 2.7.7.64 | - | -
UT6PT | D-Tagatose 6-phosphate + UTP => H+ + D-Tagatose 1,6-biphosphate + UDP | cytosol | - | ML_bin_5_GM001450 | -

Subsystem: Galactose metabolism